LF_bin_16_pep (JianfengLiu1/Biohydrogen_GEMs_iMeta): Transport, extracellular
Organism: an organism or community that the file does not name
14 reactions and 1 gene.
The model file names no subsystems; reactions are grouped by the subsystem or pathway that their identifiers have in BiGG, VMH, KEGG or MetaCyc, so a group may be only a fragment of its pathway.

reaction | equation | compartment | EC | gene rule | PMID
ABTt: L arabinitol transport via passive diffusion | L Arabinitol [extracellular space] <=> L Arabinitol [cytosol] | several | - | - | -
ACALDt: Acetaldehyde reversible transport | Acetaldehyde [extracellular space] <=> Acetaldehyde [cytosol] | several | - | none (spontaneous) | -
ARGt2r: L arganine reversible transport via proton symport | L-Arginine [extracellular space] + H+ [extracellular space] => L-Arginine [cytosol] + H+ [cytosol] | several | - | LF_bin_16_GM001108 | -
ARGt5r: ARGtiDF | L-Arginine [extracellular space] <=> L-Arginine [cytosol] | several | - | LF_bin_16_GM001108 | -
BZt: Benzoate transport (diffusion) | Benzoate [extracellular space] <=> Benzoate [cytosol] | several | - | none (spontaneous) | -
H2Ot: H2O transport via diffusion | H2O [extracellular space] <=> H2O [cytosol] | several | - | none (spontaneous) | -
Kt2r: Potassium reversible transport  via proton symport | H+ [extracellular space] + Potassium [extracellular space] => H+ [cytosol] + Potassium [cytosol] | several | - | - | -
LYSt5r: LYStiDF | L-Lysine [extracellular space] <=> L-Lysine [cytosol] | several | - | LF_bin_16_GM001108 | -
NMNTP: Nmntp | H+ [extracellular space] + NMN [extracellular space] => H+ [cytosol] + NMN [cytosol] | several | - | - | -
OCDCEAt: Octadecenoate  n C181  transport in via uniport | Octadecenoate (n-C18:1) [extracellular space] <=> Octadecenoate (n-C18:1) [cytosol] | several | - | - | -
PHEtec: L-phenylalanine transport via diffusion (extracellular to cytosol) | L-Phenylalanine [extracellular space] <=> L-Phenylalanine [cytosol] | several | - | - | -
PNTOt2: Pantothenate reversible transport via proton symport | H+ [extracellular space] + (R)-Pantothenate [extracellular space] => H+ [cytosol] + (R)-Pantothenate [cytosol] | several | - | - | -
ORNt: Ornithine transport via diffusion | Ornithine [extracellular space] <=> Ornithine [cytosol] | several | - | LF_bin_16_GM001108 | -
PTRCORNt7: Putrescine/ornithine antiporter | Ornithine [cytosol] + Putrescine [extracellular space] <=> Ornithine [extracellular space] + Putrescine [cytosol] | several | - | - | -